The Consensus Genome-Scale Metabolic Model of Yeast (hongzhonglu/digital_cell_course): Riboflavin metabolism
Organism: Saccharomyces cerevisiae S288C
10 reactions and 12 genes.

- D-ribulose 5-phosphate -> 2-hydroxy-3-oxobutyl phosphate + formate + H+ in the cytoplasm. 3,4-dihydroxy-2-butanone-4-phosphate synthase (EC 4.1.99.12), encoded by RIB3 [YDR487C]. PMID 12595523.
- 2-hydroxy-3-oxobutyl phosphate + 5-amino-6-(D-ribitylamino)uracil -> 6,7-dimethyl-8-(1-D-ribityl)lumazine + H+ + 2 H2O + phosphate in the cytoplasm. riboflavin synthase (EC 2.5.1.78), encoded by RIB4 [YOL143C]. model.S(601,738) curated (PR #222)
- 2 6,7-dimethyl-8-(1-D-ribityl)lumazine + H+ -> 5-amino-6-(D-ribitylamino)uracil + riboflavin in the cytoplasm. riboflavin synthase (EC 2.5.1.9), encoded by RIB5 [YBR256C]. model.S(601,739) curated (PR #222)
- FMN + H2O <-> phosphate + riboflavin in the cytoplasm. riboflavin-5-phosphate phosphohydrolase (EC 3.1.3.2), encoded by DIA3 [YDL024C]. added after new annotation (PR #142)
- FMN + H2O -> phosphate + riboflavin in the extracellular. acid phosphatase (secreted) (EC 3.1.3.2), encoded by PHO5 [YBR093C] or PHO11 [YAR071W] or PHO3 [YBR092C] or PHO12 [YHR215W]. PMID 13405892.
- ATP + FMN + H+ -> diphosphate + FAD in the cytoplasm. FMN adenylyltransferase (EC 2.7.7.2), encoded by FAD1 [YDL045C].
- GTP + 3 H2O -> 2,5-diamino-4-hydroxy-6-(5-phosphoribosylamino)pyrimidine + diphosphate + formate + 2 H+ in the cytoplasm. GTP cyclohydrolase II (EC 3.5.4.25), encoded by RIB1 [YBL033C].
- 2,5-diamino-4-hydroxy-6-(5-phosphoribosylamino)pyrimidine + H+ + NADPH -> 2,5-diamino-6-(5-phosphono)ribitylamino-4(3H)-pyrimidinone + NADP(+) in the cytoplasm. 2,5-diamino-6-ribosylamino-4(3H)-pyrimidinone 5'-phosphate reductase (NADPH) (EC 1.1.1.302), encoded by RIB7 [YBR153W]. PMID 9068650.
- 2,5-diamino-6-(5-phosphono)ribitylamino-4(3H)-pyrimidinone + H+ + H2O -> 5-amino-6-(5-phosphoribitylamino)uracil + ammonium in the cytoplasm. 2,5-diamino-6-ribitylamino-4(3H)-pyrimidinone 5'-phosphate deaminase (EC 3.5.4.26, 5.4.99.28), encoded by RIB2 [YOL066C]. PMID 9068650. KEGG ID curated (PR #220)
- 5-amino-6-(5-phosphoribitylamino)uracil + H2O -> 5-amino-6-(D-ribitylamino)uracil + phosphate in the cytoplasm. pyrimidine phosphatase, no gene assigned.

Genes: RIB2, RIB7, RIB3, PHO5, PHO11, PHO3, PHO12, FAD1, RIB1, RIB4, RIB5, DIA3